One subsystem of 2702.149 (emmamglass/Gardnerella_Pangenome), a genome-scale metabolic model of Gardnerella vaginalis: 3 reactions and 6 genes.
The model file names no subsystems; reactions are grouped by the subsystem or pathway that their identifiers have in BiGG, VMH, KEGG or MetaCyc, so a group may be only a fragment of its pathway.
Identifiers like gvh:HMPREF9231_1385 are KEGG genes, often of other species, which seem to stand in for this genome's matching genes.

reaction | equation | compartment | EC | gene rule | PMID
R06099 | LacCer + H2O <=> alpha-D-Galactose + Glucocerebroside | cytosol | 3.2.1.23 | gvh:HMPREF9231_1385 or lrs:PX52LOC_03356 or alus:STSP2_02529 | -
Sulfatide sulfohydrolase | Sulfatide + H2O <=> Sulfate + H+ + Cerebroside | cytosol | 3.1.6.1, 3.1.6.8 | vir:X953_15095 | -
Acylneuraminyl hydrolase | Cerebroside + 5-acetamido-3,5-dideoxy-D-glycero-beta-D-galacto-non-2-ulopyranosonate <=> GM4 + H2O | cytosol | 3.2.1.18 | gvh:HMPREF9231_0063 or erm:EYR00_12930 | -

Genes: gvh:HMPREF9231_0063, erm:EYR00_12930, gvh:HMPREF9231_1385, lrs:PX52LOC_03356, alus:STSP2_02529, vir:X953_15095

Subsystem: Sphingolipid metabolism